L-ascorbate biosynthesis VI (engineered pathway) in an organism or community that the file does not name
Subsystem of SRR22360828_bin.6 (ParkinsonLab/Chicken_microbiome), a genome-scale metabolic model of an organism or community that the file does not name. It holds 3 reactions and 1 gene.

- NADP + 2-Dehydro-D-gluconate ⇌ H+ + NADPH + 2,5-diketo-D-gluconate in the cytosol. 2-dehydro-D-gluconate:NADP+ 2-oxidoreductase (EC 1.1.1.274), encoded by k141_16866_690_1478.
- H+ + NADPH + 2,5-diketo-D-gluconate ⇌ NADP + 2-Dehydro-L-gulonate in the cytosol. 2-dehydro-L-idonate:NADP+ 5-oxidoreductase (EC 1.1.1.274), encoded by k141_16866_690_1478.
- NADP + 2-Dehydro-D-galactonate ⇌ H+ + NADPH + 2,5-diketo-D-gluconate in the cytosol. 2-dehydro-L-idonate:NADP+ 5-oxidoreductase (EC 1.1.1.274), encoded by k141_16866_690_1478.